A KEGG organism pathway
Organism: Stutzerimonas stutzeri 28a24 (Prokaryotes > Bacteria > other Gammaproteobacteria > Stutzerimonas)
The steps and any description are KEGG's general ones. This genome's genes are matched to them by orthology.

[Reaction sequence 1]
1. Phosphatidate => CDP-diacylglycerol. CTP + Phosphatidate <=> Diphosphate + CDP-diacylglycerol (R01799, EC 2.7.7.41). Catalysed by phosphatidate cytidylyltransferase: CH92_01510, CH92_06375.
2. CDP-diacylglycerol => Phosphatidylserine. CDP-diacylglycerol + L-Serine <=> CMP + Phosphatidylserine (R01800, EC 2.7.8.8). Catalysed by CDP-diacylglycerol---serine O-phosphatidyltransferase: CH92_16670.
3. Phosphatidylserine => Phosphatidylethanolamine. Phosphatidylserine <=> Phosphatidylethanolamine + CO2 (R02055, EC 4.1.1.65). Catalysed by phosphatidylserine decarboxylase: CH92_18880.

[Further reactions]
* 1,2-Diacyl-sn-glycerol => Phosphatidate. ATP + 1,2-Diacyl-sn-glycerol <=> ADP + Phosphatidate (R02240, EC 2.7.1.107). Catalysed by diacylglycerol kinase (ATP): CH92_03525.
* sn-Glycero-3-phosphocholine => sn-Glycerol 3-phosphate + Choline. sn-Glycero-3-phosphocholine + H2O <=> Choline + sn-Glycerol 3-phosphate (R01030, EC 3.1.4.46). Catalysed by glycerophosphoryl diester phosphodiesterase: CH92_06760, CH92_20035.
* sn-Glycerol 3-phosphate <=> Glycerone phosphate. sn-Glycerol 3-phosphate + NAD+ <=> Glycerone phosphate + NADH + H+ (R00842, EC 1.1.1.94). Catalysed by glycerol-3-phosphate dehydrogenase (NAD(P)+): CH92_08870.
* 1-Acyl-sn-glycerol 3-phosphate => Phosphatidate. Phosphatidate + CoA <=> 1-Acyl-sn-glycerol 3-phosphate + Acyl-CoA (R02241, EC 2.3.1.51). Catalysed by 1-acyl-sn-glycerol-3-phosphate acyltransferase: CH92_00030.
* sn-Glycerol 3-phosphate <=> Glycerone phosphate. sn-Glycerol 3-phosphate + NADP+ <=> Glycerone phosphate + NADPH + H+ (R00844, EC 1.1.1.94). Catalysed by glycerol-3-phosphate dehydrogenase (NAD(P)+): CH92_08870.
* sn-Glycerol 3-phosphate <=> Glycerone phosphate. sn-Glycerol 3-phosphate + FAD <=> Glycerone phosphate + FADH2 (R00848, EC 1.1.5.3). Catalysed by glycerol-3-phosphate dehydrogenase: glpD (CH92_14990).
* sn-Glycerol 3-phosphate => 1-Acyl-sn-glycerol 3-phosphate. sn-Glycerol 3-phosphate + Acyl-CoA <=> 1-Acyl-sn-glycerol 3-phosphate + CoA (R00851, EC 2.3.1.15). Catalysed by glycerol-3-phosphate O-acyltransferase: CH92_14395.
* sn-Glycerol 3-phosphate => 1-Acyl-sn-glycerol 3-phosphate. Acyl phosphate + sn-Glycerol 3-phosphate <=> 1-Acyl-sn-glycerol 3-phosphate + Orthophosphate (R12241, EC 2.3.1.275). Catalysed by acyl phosphate:glycerol-3-phosphate acyltransferase: CH92_02735.
* Ethanolamine <=> Acetaldehyde. Ethanolamine <=> Acetaldehyde + Ammonia (R00749, EC 4.3.1.7). Catalysed by ethanolamine ammonia-lyase large subunit: CH92_18090; ethanolamine ammonia-lyase small subunit: CH92_18095.
* sn-Glycero-3-phosphoethanolamine => Ethanolamine + sn-Glycerol 3-phosphate. sn-Glycero-3-phosphoethanolamine + H2O <=> Ethanolamine + sn-Glycerol 3-phosphate (R01470, EC 3.1.4.46). Catalysed by glycerophosphoryl diester phosphodiesterase: CH92_06760, CH92_20035.
* CDP-diacylglycerol => Phosphatidylglycerophosphate. CDP-diacylglycerol + sn-Glycerol 3-phosphate <=> CMP + Phosphatidylglycerophosphate (R01801, EC 2.7.8.5). Catalysed by CDP-diacylglycerol---glycerol-3-phosphate 3-phosphatidyltransferase: CH92_11040.
* Phosphatidylglycerol => Cardiolipin. 2 Phosphatidylglycerol <=> Cardiolipin + Glycerol (R07390, EC 2.7.8.-). Catalysed by cardiolipin synthase A/B: CH92_05055, CH92_11390.
* Phosphatidylglycerol => Cardiolipin. Phosphatidylglycerol + Phosphatidylethanolamine <=> Cardiolipin + Ethanolamine (R11062, EC 2.7.8.-). Catalysed by cardiolipin synthase C: CH92_02105.

[Compounds on the reference map, across all species]
Acyl-CoA; L-Serine; Acetaldehyde; sn-Glycerol 3-phosphate; Glycerone phosphate; Choline; Phosphatidylcholine; Ethanolamine; CDP-diacylglycerol; CDP-choline; Phosphatidylglycerol; Ethanolamine phosphate; Phosphatidylethanolamine; Phosphatidate; CDP-glycerol; CDP-ethanolamine; Choline phosphate; sn-Glycerol 1-phosphate; 1,2-Diacyl-sn-glycerol; sn-Glycero-3-phosphocholine; 1-Acyl-sn-glycerol 3-phosphate; 1-Phosphatidyl-D-myo-inositol; N-Methylethanolamine phosphate; sn-Glycero-3-phosphoethanolamine; Phosphatidyl-N-methylethanolamine; Acetylcholine; Phosphatidylserine; Acylglycerone phosphate; 1-Acylglycerophosphoinositol; L-Serine-phosphoethanolamine; Phosphatidylglycerophosphate; 2-Acyl-sn-glycerol 3-phosphate; 1-Acyl-sn-glycero-3-phosphocholine; 2-Acyl-sn-glycero-3-phosphocholine; Phosphatidyl-N-dimethylethanolamine; 1-Acyl-sn-glycero-3-phosphoethanolamine; 3-(O-Geranylgeranyl)-sn-glycerol 1-phosphate; 2,3-Bis-(O-geranylgeranyl)-sn-glycerol 1-phosphate; 2-Acyl-sn-glycero-3-phosphoethanolamine; 2-Acyl-sn-glycero-3-phosphoserine; Aminoacyl-phosphatidylglycerol; Cardiolipin; Triethanolamine; Diethanolamine; Phosphodimethylethanolamine; CDP-2,3-bis-(O-geranylgeranyl)-sn-glycerol; 1-Acyl-sn-glycero-3-phosphoserine; 1-Acyl-sn-glycero-3-phosphoglycerol; Monolysocardiolipin; Diacylglycerylhomoserine; Diacylglyceryl-N,N,N-trimethylhomoserine; 2,3-Bis-(O-geranylgeranyl)-sn-glycero-1-phospho-L-serine; 2,3-Bis-(O-phytanyl)-sn-glycerol 1-phosphate; Heptaprenylglyceryl phosphate; Heptaprenylglycerol; Diacetylheptaprenylglycerol

Name of this pathway: Glycerophospholipid metabolism - Stutzerimonas stutzeri 28a24
KEGG pathway pstt00564
Class: Metabolism > Lipid metabolism

[Modules complete in this genome]
* Phosphatidylethanolamine (PE) biosynthesis, PA => PS => PE (M00093)

[Related pathways]
* Glycolysis / Gluconeogenesis; Glycine, serine and threonine metabolism; Glycerolipid metabolism; Inositol phosphate metabolism; Pyruvate metabolism
